One subsystem of Path2Models BMID000000142706, a genome-scale metabolic model of Lactococcus lactis subsp. lactis (strain CV56): 2 reactions and 1 gene.
The model assigns no subsystems; reactions are grouped by the KEGG pathway of their KEGG reaction, so a group may be only a fragment of its pathway. Arrows are two-way because the pipeline did not curate directions.

1. retinol:NAD+ oxidoreductase, EC 1.1.1.1, 1.1.1.105
   H(+) + NADH(2-) + retinal ⇌ all-trans-retinol + NAD(+)  (intracellular)
   Genes: CVCAS_1741

2. retinol: NADP+ oxidoreductase, EC 1.1.1.-, 1.1.1.105, 1.1.1.300
   H(+) + retinal + NADPH ⇌ all-trans-retinol + NADP(+)  (intracellular)
   Genes: CVCAS_1741

Subsystem: Retinol metabolism